A KEGG organism pathway
Organism: Shewanella sp. MR-7 (Prokaryotes > Bacteria > other Gammaproteobacteria > Shewanella)
Derived from the reference map by orthology, which does not show that the pathway is active here.
Only part of this genome's gene assignments is listed here.

## Reaction sequence 1
(1) Acetyl-CoA + Oxaloacetate <=> Citrate. Citrate + CoA <=> Acetyl-CoA + H2O + Oxaloacetate (R00351, EC 2.3.3.1, 2.3.3.5). Catalysed by citrate synthase: Shewmr7_1705; 2-methylcitrate synthase: Shewmr7_0314.
(2) Citrate <=> cis-Aconitate. Citrate <=> cis-Aconitate + H2O (R01325, EC 4.2.1.3). Catalysed by aconitate hydratase 2 / 2-methylisocitrate dehydratase: Shewmr7_3592.
(3) cis-Aconitate <=> Isocitrate. Isocitrate <=> cis-Aconitate + H2O (R01900, EC 4.2.1.3). Catalysed by aconitate hydratase 2 / 2-methylisocitrate dehydratase: Shewmr7_3592.
(4) Isocitrate => Glyoxylate. Isocitrate <=> Succinate + Glyoxylate (R00479, EC 4.1.3.1). Catalysed by isocitrate/methylisocitrate lyase: Shewmr7_2844.
(5) Acetyl-CoA + Glyoxylate <=> (S)-Malate. (S)-Malate + CoA <=> Acetyl-CoA + H2O + Glyoxylate (R00472, EC 2.3.3.9). Catalysed by malate synthase: Shewmr7_2845, Shewmr7_3945.
(6) (S)-Malate <=> Oxaloacetate. (S)-Malate + NAD+ <=> Oxaloacetate + NADH + H+ (R00342, EC 1.1.1.37). Catalysed by malate dehydrogenase: Shewmr7_0614.

## Reaction sequence 2 (genes listed for only part of it)
(1) D-Ribulose 1,5-bisphosphate => 2-Phosphoglycolate + 3-Phospho-D-glycerate. Reaction R03140.
(2) 2-Phosphoglycolate => Glycolate. 2-Phosphoglycolate + H2O <=> Glycolate + Orthophosphate (R01334, EC 3.1.3.18). Catalysed by phosphoglycolate phosphatase: Shewmr7_0254, Shewmr7_2473.
(3) Glycolate + Oxygen <=> Glyoxylate + Hydrogen peroxide. Reaction R00475.
(4) Hydrogen peroxide => Oxygen. 2 Hydrogen peroxide <=> Oxygen + 2 H2O (R00009, EC 1.11.1.6). Catalysed by catalase: Shewmr7_0945, Shewmr7_2585.
(5) From the product of step 3: Glyoxylate + L-Glutamate => 2-Oxoglutarate + Glycine. Glycine + 2-Oxoglutarate <=> Glyoxylate + L-Glutamate (R00372, EC 2.6.1.44). Catalysed by alanine-glyoxylate transaminase / serine-glyoxylate transaminase / serine-pyruvate transaminase: Shewmr7_3660.
- Alternative to step 5: Glyoxylate => Glycine. L-Alanine + Glyoxylate <=> Pyruvate + Glycine (R00369, EC 2.6.1.44). Catalysed by alanine-glyoxylate transaminase / serine-glyoxylate transaminase / serine-pyruvate transaminase: Shewmr7_3660.
(6) Glycine => L-Serine. 5,10-Methylenetetrahydrofolate + Glycine + H2O <=> Tetrahydrofolate + L-Serine (R00945, EC 2.1.2.1). Catalysed by glycine hydroxymethyltransferase: Shewmr7_1160.
(7) L-Serine + Glyoxylate <=> Hydroxypyruvate + Glycine (R00588, EC 2.6.1.45). Catalysed by alanine-glyoxylate transaminase / serine-glyoxylate transaminase / serine-pyruvate transaminase: Shewmr7_3660.
(8) Hydroxypyruvate => D-Glycerate. D-Glycerate + NAD+ <=> Hydroxypyruvate + NADH + H+ (R01388, EC 1.1.1.29). Catalysed by glycerate dehydrogenase: Shewmr7_3107.
(9) D-Glycerate => 3-Phospho-D-glycerate. Reaction R01514.
(10) From the product of step 7: Glycine => Ammonia. Glycine + Tetrahydrofolate + NAD+ <=> 5,10-Methylenetetrahydrofolate + Ammonia + CO2 + NADH + H+ (R01221, EC 1.4.1.27). Catalysed by glycine cleavage system P protein (glycine dehydrogenase): Shewmr7_0624; dihydrolipoyl dehydrogenase: Shewmr7_3597; glycine cleavage system T protein (aminomethyltransferase): Shewmr7_0622; glycine cleavage system H protein: Shewmr7_0623.

## Further reactions
- Acetyl-CoA => Acetoacetyl-CoA. 2 Acetyl-CoA <=> CoA + Acetoacetyl-CoA (R00238, EC 2.3.1.9). Catalysed by acetyl-CoA C-acetyltransferase: Shewmr7_2664.
- Formate <=> CO2. Formate + NAD+ <=> H+ + CO2 + NADH (R00519, EC 1.17.1.9). Catalysed by formate dehydrogenase major subunit: Shewmr7_0096, Shewmr7_0097, Shewmr7_3198, Shewmr7_3791, Shewmr7_3795; formate dehydrogenase iron-sulfur subunit: Shewmr7_0098, Shewmr7_3792, Shewmr7_3796; formate dehydrogenase subunit gamma: Shewmr7_0099, Shewmr7_0283, Shewmr7_3793, Shewmr7_3797.
- Glycolate <=> Glyoxylate. Glycolate + NAD+ <=> Glyoxylate + NADH + H+ (R00717, EC 1.1.1.29). Catalysed by glycerate dehydrogenase: Shewmr7_3107.
- L-Glutamate => L-Glutamine. ATP + L-Glutamate + Ammonia <=> ADP + Orthophosphate + L-Glutamine (R00253, EC 6.3.1.2). Catalysed by glutamine synthetase: Shewmr7_3001, Shewmr7_3719.
- D-Glycerate <=> 2-Hydroxy-3-oxopropanoate. D-Glycerate + NAD+ <=> 2-Hydroxy-3-oxopropanoate + NADH + H+ (R01745, EC 1.1.1.60). Catalysed by 2-hydroxy-3-oxopropionate reductase: Shewmr7_2461.
- D-Glycerate <=> 2-Hydroxy-3-oxopropanoate. D-Glycerate + NADP+ <=> 2-Hydroxy-3-oxopropanoate + NADPH + H+ (R01747, EC 1.1.1.60). Catalysed by 2-hydroxy-3-oxopropionate reductase: Shewmr7_2461.
- D-Glycerate => 2-Phospho-D-glycerate. D-Glycerate + ATP <=> 2-Phospho-D-glycerate + ADP (R08572, EC 2.7.1.165). Catalysed by glycerate 2-kinase: Shewmr7_2587.
- Acetate => Acetyl-CoA. ATP + Acetate + CoA <=> AMP + Diphosphate + Acetyl-CoA (R00235, EC 6.2.1.1). Catalysed by acetyl-CoA synthetase: Shewmr7_2434.
- 4-Hydroxy-2-oxoglutarate <=> Pyruvate + Glyoxylate (R00470, EC 4.1.3.42). Catalysed by 2-dehydro-3-deoxyphosphogluconate aldolase / (4S)-4-hydroxy-2-oxoglutarate aldolase: Shewmr7_1932.
- N-Formylderivatives => Formate. 10-Formyltetrahydrofolate + H2O <=> Formate + Tetrahydrofolate (R00944, EC 3.5.1.10). Catalysed by formyltetrahydrofolate deformylase: Shewmr7_2714.

## Compounds on the reference map, across all species
Oxygen; CO2; Ammonia; Pyruvate; Acetyl-CoA; L-Glutamate; 2-Oxoglutarate; Hydrogen peroxide; Oxaloacetate; Glycine; Succinate; Glyoxylate; Formate; L-Glutamine; L-Serine; Succinyl-CoA; Propanoyl-CoA; Butanoyl-CoA; (S)-Malate; Citrate; Glycolate; Hydroxypyruvate; 3-Phospho-D-glycerate; Oxalate; D-Glycerate; Glycolaldehyde; Isocitrate; Oxalyl-CoA; Acetoacetyl-CoA; cis-Aconitate; meso-Tartaric acid; 2-Phospho-D-glycerate; (S)-Methylmalonyl-CoA; Formyl-CoA; Crotonoyl-CoA; Pentanoyl-CoA; (R,R)-Tartaric acid; Dihydroxyfumarate; 2-Phosphoglycolate; 4-Hydroxy-2-oxoglutarate; 2-Hydroxy-3-oxopropanoate; D-Ribulose 1,5-bisphosphate; (R)-Methylmalonyl-CoA; Ethylene glycol; Mesaconate; 3-Ethylmalate; 3-Oxalomalate; 3-Propylmalate; Formyl phosphate; 2-Hydroxy-3-oxoadipate; 2-Hydroxy-3-oxosuccinate; trans-2,3-Epoxysuccinate; (R)-3-Hydroxybutanoyl-CoA; L-threo-3-Methylaspartate; L-Malyl-CoA; L-erythro-3-Methylmalyl-CoA; 2-Methylfumaryl-CoA; N-Formylderivatives; (2S)-Ethylmalonyl-CoA; (2S)-Methylsuccinyl-CoA; (2R)-Ethylmalonyl-CoA

This pathway is Glyoxylate and dicarboxylate metabolism - Shewanella sp. MR-7.
KEGG pathway shm00630
Class: Metabolism > Carbohydrate metabolism

## Modules complete in this genome
- Glyoxylate cycle (M00012)
- Glycine cleavage system (M00621)
